Glutamine, Glutamate, Aspartate and Asparagine Biosynthesis in Pseudomonas putida
Subsystem of Pseudomonas_putida_GB-1_SEED_model (yw595/SEED), a genome-scale metabolic model of Pseudomonas putida. It holds 9 reactions and 20 genes.

reaction | equation | compartment | EC | gene rule | PMID
L-Glutamate:ammonia ligase (ADP-forming) | ATP + NH3 + L-Glutamate -> ADP + Phosphate + L-Glutamine + H+ | cytosol | 6.3.1.2 | (peg.2232) or (peg.5066) or (peg.5210) or (peg.5312) | -
L-Glutamate:ferredoxin oxidoreductase (transaminating) | 2 L-Glutamate + 2 Oxidizedferredoxin <-> 2-Oxoglutarate + L-Glutamine + 2 H+ + 2 Reducedferredoxin | cytosol | 1.4.7.1 | (peg.292) or (peg.4324) | -
L-Glutamate:NAD+ oxidoreductase (deaminating) | H2O + NAD + L-Glutamate <-> NADH + NH3 + 2-Oxoglutarate + H+ | cytosol | 1.4.1.2 | peg.1580 | -
L-Aspartate:2-oxoglutarate aminotransferase | 2-Oxoglutarate + L-Aspartate <-> L-Glutamate + Oxaloacetate | cytosol | 2.6.1.1 | (peg.3254) or (peg.4276) | -
L-Glutamate racemase | L-Glutamate <-> D-Glutamate | cytosol | 5.1.1.3 | (peg.5383) or (peg.771) | -
L-Glutamate:NADP+ oxidoreductase (transaminating) | NADP + 2 L-Glutamate <-> NADPH + 2-Oxoglutarate + L-Glutamine + H+ | cytosol | 1.4.1.13 | (peg.2234 and peg.2235) or (peg.5093 and peg.5094) | -
L-aspartate:L-glutamine amido-ligase (AMP-forming) | H2O + ATP + L-Aspartate + L-Glutamine -> PPi + AMP + L-Glutamate + L-Asparagine | cytosol | 6.3.5.4 | peg.1333 | -
L-Asparagine amidohydrolase | H2O + L-Asparagine -> NH3 + L-Aspartate | cytosol | 3.5.1.38 | (peg.3468) or (peg.4224) or (peg.533) | -
L-Aspartate ammonia-lyase | L-Aspartate <-> NH3 + Fumarate | cytosol | 4.3.1.1 | peg.5352 | -